One subsystem of AGORA2 Escherichia coli KTE177, a genome-scale metabolic model of Escherichia coli KTE177, version 2.01: 33 reactions and 38 genes.

1. 3-hydroxycinnamate hydroxylase, EC 1.14.13.-
   3-hydroxycinnamic acid + H+ + NADH + O2 -> 2,3-dihydroxicinnamic acid + H2O + NAD+  (cytosol)
   Genes: WKU_RS21695
   MetaNetX MNXR156

2. 2,3-dihydroxycinnamate 1,2-dioxygenase, EC 1.13.11.16
   2,3-dihydroxicinnamic acid + O2 -> H+ + 2-hydroxy-6-ketononatrienedioate  (cytosol)
   Genes: WKU_RS21690
   MetaNetX MNXR1547

3. 2-hydroxy-6-ketononotrienedioate hydrolase, EC 3.7.1.14
   H2O + 2-hydroxy-6-ketononatrienedioate -> Fumarate + H+ + 2-Oxopent-4-enoate  (cytosol)
   Genes: WKU_RS21685
   MetaNetX MNXR79300

4. 2-oxopent-4-enoate hydratase, EC 4.2.1.80
   H2O + 2-Oxopent-4-enoate -> 4-Hydroxy-2-oxopentanoate  (cytosol)
   Genes: WP_000160742.1 or WKU_RS21680
   MetaNetX MNXR69594

5. 4-hydroxy-2-oxopentanoate aldolase, EC 4.1.3.39
   4-Hydroxy-2-oxopentanoate -> Acetaldehyde + Pyruvate  (cytosol)
   Genes: (WKU_RS21670 or WP_001013499.1) or (WKU_RS21670 or WP_001013499.1)
   MetaNetX MNXR2997

6. 3-(3-hydroxy-phenyl)propionate hydroxylase, EC 1.14.13.-
   3-(3-hydroxy-phenyl)propionate + H+ + NADH + O2 -> 3-(2,3-Dihydroxyphenyl)propanoate + H2O + NAD+  (cytosol)
   Genes: WKU_RS21695
   MetaNetX MNXR162

7. 2,3-dihydroxypheylpropionate 1,2-dioxygenase, EC 1.13.11.16
   3-(2,3-Dihydroxyphenyl)propanoate + O2 -> H+ + 2-Hydroxy-6-oxonona-2,4-diene-1,9-dioate  (cytosol)
   Genes: WKU_RS21690
   MetaNetX MNXR75896

8. 2-hydroxy-6-ketonona-2,4-dienedioic acid hydrolase, EC 3.7.1.-
   H2O + 2-Hydroxy-6-oxonona-2,4-diene-1,9-dioate -> H+ + 2-Oxopent-4-enoate + Succinate  (cytosol)
   Genes: WKU_RS21685
   MetaNetX MNXR71753

9. 3-deoxy-D-arabino-heptulosonate 7-phosphate synthetase, EC 4.1.2.15
   D-Erythrose 4-phosphate + H2O + Phosphoenolpyruvate -> 2-Dehydro-3-deoxy-D-arabino-heptonate 7-phosphate + phosphate  (cytosol)
   Genes: unknown genes and (WKU_RS14745 or WKU_RS19570 or WKU_RS10295)
   MetaNetX MNXR1486

10. 3-dehydroquinate synthase, EC 4.2.3.4
   2-Dehydro-3-deoxy-D-arabino-heptonate 7-phosphate -> 3-Dehydroquinate + phosphate  (cytosol)
   Genes: WP_000439850.1 or WKU_RS06250
   MetaNetX MNXR1594

11. 3-dehydroquinate dehydratase, irreversible, EC 4.2.1.10
   3-Dehydroquinate -> 3-Dehydroshikimate + H2O  (cytosol)
   Genes: WKU_RS14805
   MetaNetX MNXR55233

12. shikimate dehydrogenase, EC 1.1.1.25
   3-Dehydroshikimate + H+ + NADPH <-> NADP+ + Shikimate  (cytosol)
   Genes: WKU_RS06695 or WKU_RS14810 or WP_000451230.1 or WP_000383491.1
   MetaNetX MNXR55917

13. shikimate:NAD+ 3-oxidoreductase
   NAD+ + Shikimate <-> 3-Dehydroshikimate + H+ + NADH  (cytosol)
   Genes: WP_000383491.1

14. shikimate kinase, EC 2.7.1.71
   ATP + Shikimate -> ADP + H+ + Shikimate 5-phosphate  (cytosol)
   Genes: 1169402.3.3635_1.peg
   MetaNetX MNXR4842

15. 3-phosphoshikimate 1-carboxyvinyltransferase, EC 2.5.1.19
   Phosphoenolpyruvate + Shikimate 5-phosphate <-> 5-O-(1-Carboxyvinyl)-3-phosphoshikimate + phosphate  (cytosol)
   Genes: 1169402.3.995_6.peg
   MetaNetX MNXR4464

16. chorismate synthase, EC 4.2.3.5
   5-O-(1-Carboxyvinyl)-3-phosphoshikimate -> chorismate + phosphate  (cytosol)
   Genes: 1169402.3.2497.peg
   MetaNetX MNXR1160

17. chorismate mutase, EC 5.4.99.5
   chorismate -> Prephenate  (cytosol)
   Genes: 1169402.3.2770_10_13.peg or 1169402.3.2771_10_23.peg
   MetaNetX MNXR1159

18. L-arogenate aminotransferase
   L-Arogenate + 2-Oxoglutarate <-> L-glutamate + Prephenate  (cytosol)
   Genes: WKU_RS07650 or WP_001309772.1

19. Phenylalanine Transaminase, EC 2.6.1.1, 2.6.1.42, 2.6.1.5, 2.6.1.57, 2.6.1.58, 2.6.1.9
   2-Oxoglutarate + L-phenylalanine <-> L-glutamate + keto-phenylpyruvate  (cytosol)
   Genes: 1169402.3.1015_21.peg or 1169402.3.1550_21.peg or 1169402.3.2171_20.peg or 1169402.3.2823_21.peg or 1169402.3.4368_16.peg
   Rhea 25155; KEGG R00694; MetaNetX MNXR102631

20. L-arogenate:2-oxoglutarate aminotransferase, EC 2.6.1.57
   L-Arogenate + Oxaloacetate <-> L-aspartate + Prephenate  (cytosol)
   Genes: 1169402.3.1015_21.peg or 1169402.3.1550_21.peg or 1169402.3.2171_20.peg or 1169402.3.2823_21.peg or 1169402.3.4368_16.peg
   MetaNetX MNXR8691

21. prephenate dehydratase, EC 4.2.1.51
   H+ + Prephenate -> CO2 + H2O + keto-phenylpyruvate  (cytosol)
   Genes: 1169402.3.2770_10_13.peg
   MetaNetX MNXR4404

22. L-quinate:NADP+ 3-oxidoreductase
   NADP+ + Quinate <-> 3-Dehydroquinate + H+ + NADPH  (cytosol)
   Genes: WP_000383491.1

23. Quinate:NAD+ 5-oxidoreductase
   NAD+ + Quinate <-> 3-Dehydroquinate + H+ + NADH  (cytosol)
   Genes: WP_000383491.1

24. Melilotate 3-monooxygenase, EC 1.14.13.4
   H+ + Melilotate + NADH + O2 -> 3-(2,3-Dihydroxyphenyl)propanoate + H2O + NAD+  (cytosol)
   Genes: WKU_RS21695
   MetaNetX MNXR7422

25. Phenylacetate Coenzyme A Ligase, EC 6.2.1.30
   ATP + CoA + phenylacetate -> AMP + phenylacetyl-CoA(4-) + Diphosphate  (cytosol)
   Rhea 20959; KEGG R02539; MetaNetX MNXR102315

26. predicted multicomponent oxygenase/reductase subunit for phenylacetic acid degradation, EC 1.14.13.149
   H2O + O2 + phenylacetyl-CoA(4-) -> cis-dihydrodiol derivative of phenylacetyl-CoA  (cytosol)

27. Beta-ketoadipyl-CoA thiolase, EC 2.3.1.16
   CoA + cis-dihydrodiol derivative of phenylacetyl-CoA + H2O -> Acetyl-CoA + 3-hydroxyadipyl-CoA  (cytosol)

28. L-Phenylalanine Carboxy-Lyase, EC 4.1.1.28, 4.1.1.53
   H+ + L-phenylalanine -> CO2 + 2-phenylethanamine  (cytosol)
   Genes: WP_001005579.1 or WKU_RS03140
   Rhea 19720; KEGG R00699; MetaNetX MNXR102650

29. Phenylpropanoate Dioxygenase, EC 1.14.12.19
   H+ + NADH + O2 + Phenylpropanoate -> cis-3-(3-carboxyethyl)-3,5-cyclohexadiene-1,2-diol + NAD+  (cytosol)
   Genes: WKU_RS10585 or WKU_RS10580 or (WKU_RS10575 and WKU_RS10565)
   MetaNetX MNXR4410

30. 2,3-dihydroxyphenylpropionate dehydrogenase, EC 1.3.1.87
   cis-3-(3-carboxyethyl)-3,5-cyclohexadiene-1,2-diol + NAD+ -> 3-(2,3-Dihydroxyphenyl)propanoate + H+ + NADH  (cytosol)
   Genes: WKU_RS10570
   MetaNetX MNXR1582

31. L-Phenylalanine ammonia-lyase
   L-phenylalanine <-> trans-Cinnamate + Ammonium  (cytosol)
   Genes: WKU_RS0123800 or WP_001316209.1

32. Cinnamate dioxygenase, EC 1.14.12.19, 1.14.12.-
   trans-Cinnamate + H+ + NADH + O2 -> cis-3-(3-carboxyethenyl)-3,5-cyclohexadiene-1,2-diol + NAD+  (cytosol)
   Genes: WKU_RS10585 or WKU_RS10580
   MetaNetX MNXR1169

33. 2,3-dihydroxycinnamate dehydrogenase, EC 1.3.1.87
   cis-3-(3-carboxyethenyl)-3,5-cyclohexadiene-1,2-diol + NAD+ -> 2,3-dihydroxicinnamic acid + H+ + NADH  (cytosol)
   Genes: WKU_RS10570
   MetaNetX MNXR1546

Subsystem: Phenylalanine metabolism